ROS detoxification in Homo sapiens
Subsystem of matlab (sysbiolux/ISB705MetabolicNetworkModeling), a genome-scale metabolic model of Homo sapiens. It holds 7 reactions and 4 genes.

reaction | equation | compartment | EC | gene rule | PMID
Catalase | 2 Hydrogen Peroxide -> 2 H2O + Oxygen | mitochondrion | 1.11.1.6 | CAT | 1657986, 3755525
Superoxide Dismutase, Extracellular | 2 H+ + 2 Superoxide -> Hydrogen Peroxide + Oxygen | extracellular space | 1.15.1.1 | SOD3 | 12126755, 3476950, 9228011
Superoxide Dismutase | 2 H+ + 2 Superoxide -> Oxygen + Hydrogen Peroxide | mitochondrion | 1.15.1.1 | SOD2 | 12649272, 9376114
Superoxide Dismutase, Nuclear | 2 H+ + 2 Superoxide -> Hydrogen Peroxide + Oxygen | nucleus | 1.15.1.1 | SOD1 | 1332049, 3889846
Superoxide Dismutase, Peroxisome | 2 H+ + 2 Superoxide -> Oxygen + Hydrogen Peroxide | peroxisome | 1.15.1.1 | SOD1 | 1332049, 3889846
Superoxide Dismutase | 2 H+ + 2 Superoxide -> Oxygen + Hydrogen Peroxide | cytosol | 1.15.1.1 | SOD1 | 1332049, 3889846
Catalase | 2 Hydrogen Peroxide -> 2 H2O + Oxygen | endoplasmic reticulum | - | - | -

Genes: CAT, SOD3, SOD2, SOD1